Tryptophan metabolism in Staphylococcus aureus M1565
Subsystem of AGORA2 Staphylococcus aureus M1565, a genome-scale metabolic model of Staphylococcus aureus M1565, version 2.01. It holds 9 reactions and 14 genes.

1. Acetyl Coenzyme A C-Acetyltransferase, EC 2.3.1.9
   2 Acetyl-CoA <-> Acetoacetyl-CoA + CoA  (cytosol)
   Genes: (UEQ_RS10640 or UEQ_RS11700 or UEQ_RS10045) or (UEQ_RS10640 or UEQ_RS11700)

2. anthranilate synthase, EC 4.1.3.27
   chorismate + L-glutamine -> anthranilate + L-glutamate + H+ + Pyruvate  (cytosol)
   Genes: 1158505.3.2295_1.peg or 1158505.3.2296_2.peg

3. anthranilate phosphoribosyltransferase, EC 2.4.2.18
   anthranilate + 5-Phospho-alpha-D-ribose 1-diphosphate -> Diphosphate + N-(5-Phospho-D-ribosyl)anthranilate  (cytosol)
   Genes: 1158505.3.2297_5.peg

4. phosphoribosylanthranilate isomerase, EC 5.3.1.24
   N-(5-Phospho-D-ribosyl)anthranilate <-> 1-(2-Carboxyphenylamino)-1-deoxy-D-ribulose 5-phosphate  (cytosol)
   Genes: 1158505.3.2299_6.peg

5. indole-3-glycerol-phosphate synthase, EC 4.1.1.48
   1-(2-Carboxyphenylamino)-1-deoxy-D-ribulose 5-phosphate + H+ -> C-(3-Indolyl)-glycerol 3-phosphate + CO2 + H2O  (cytosol)
   Genes: 1158505.3.2298_9.peg

6. tryptophan synthase (indoleglycerol phosphate), EC 4.2.1.20
   C-(3-Indolyl)-glycerol 3-phosphate + L-serine -> Glyceraldehyde 3-phosphate + H2O + L-tryptophan  (cytosol)
   Genes: 1158505.3.2300_11.peg or 1158505.3.2301_10.peg

7. (1S,2R)-1-C-(indol-3-yl)glycerol 3-phosphate, EC 4.2.1.20
   C-(3-Indolyl)-glycerol 3-phosphate <-> Glyceraldehyde 3-phosphate + Indole  (cytosol)
   Genes: UEQ_RS15700 and UEQ_RS15705

8. tryptophan synthase (indole), EC 4.2.1.122, 4.2.1.20
   Indole + L-serine -> H2O + L-tryptophan  (cytosol)
   Genes: UEQ_RS15705 and UEQ_RS15700

9. anthranilate synthase 2, EC 4.1.3.27
   chorismate + Ammonium -> anthranilate + H2O + H+ + Pyruvate  (cytosol)
   Genes: UEQ_RS15680 and UEQ_RS15675

Genes: UEQ_RS10640, UEQ_RS11700, UEQ_RS10045, 1158505.3.2297_5.peg, 1158505.3.2295_1.peg, 1158505.3.2296_2.peg, UEQ_RS15680, UEQ_RS15675, 1158505.3.2298_9.peg, 1158505.3.2299_6.peg, 1158505.3.2300_11.peg, 1158505.3.2301_10.peg, UEQ_RS15705, UEQ_RS15700